One subsystem of 1338_or_mb1_mdr_rdr_dp_mb2_lib_bz_fix (JorgeAEP/JorgeEspejel_MasterThesis), a genome-scale metabolic model of an organism or community that the file does not name: 174 reactions and 75 genes.
The model file names no subsystems; reactions are grouped by the subsystem or pathway that their identifiers have in BiGG, VMH, KEGG or MetaCyc, so a group may be only a fragment of its pathway.

1. 1,2 diacylglycerol transport via flipping (periplasm to cytoplasm, n-C12:0)
   1,2-Diacyl-sn-glycerol (didodecanoyl, n-C12:0) [periplasm] → 1,2-Diacyl-sn-glycerol (didodecanoyl, n-C12:0) [cytosol]

2. 1,2 diacylglycerol transport via flipping (periplasm to cytoplasm, n-C14:0)
   1,2-Diacyl-sn-glycerol (ditetradecanoyl, n-C14:0) [periplasm] → 1,2-Diacyl-sn-glycerol (ditetradecanoyl, n-C14:0) [cytosol]

3. 1,2 diacylglycerol transport via flipping (periplasm to cytoplasm, n-C14:1)
   1,2-Diacyl-sn-glycerol (ditetradec-7-enoyl, n-C14:1) [periplasm] → 1,2-Diacyl-sn-glycerol (ditetradec-7-enoyl, n-C14:1) [cytosol]

4. 1,2 diacylglycerol transport via flipping (periplasm to cytoplasm, n-C16:0)
   1,2-Diacyl-sn-glycerol (dihexadecanoyl, n-C16:0) [periplasm] → 1,2-Diacyl-sn-glycerol (dihexadecanoyl, n-C16:0) [cytosol]

5. 1,2 diacylglycerol transport via flipping (periplasm to cytoplasm, n-C16:1)
   1,2-Diacyl-sn-glycerol (dihexadec-9-enoyl, n-C16:1) [periplasm] → 1,2-Diacyl-sn-glycerol (dihexadec-9-enoyl, n-C16:1) [cytosol]

6. 1,2 diacylglycerol transport via flipping (periplasm to cytoplasm, n-C18:0)
   1,2-Diacyl-sn-glycerol (dioctadecanoyl, n-C18:0) [periplasm] → 1,2-Diacyl-sn-glycerol (dioctadecanoyl, n-C18:0) [cytosol]

7. 1,2 diacylglycerol transport via flipping (periplasm to cytoplasm, n-C18:1)
   1,2-Diacyl-sn-glycerol (dioctadec-11-enoyl, n-C18:1) [periplasm] → 1,2-Diacyl-sn-glycerol (dioctadec-11-enoyl, n-C18:1) [cytosol]

8. 1,4-alpha-D-glucan transport via ABC system (periplasm)
   1,4-alpha-D-glucan [periplasm] + ATP [cytosol] + H2O [cytosol] → 1,4-alpha-D-glucan [cytosol] + ADP [cytosol] + H+ [cytosol] + Phosphate [cytosol]

9. 2 5 diketo D gluconate transport via proton symport  reversible  periplasm
   2,5-diketo-D-gluconate [periplasm] + H+ [periplasm] → 2,5-diketo-D-gluconate [cytosol] + H+ [cytosol]

10. 2-Acyl-sn-glycero-3-phosphoethanolamine (n-C18:1) transporter via facilitated diffusion (periplasm)
   2-Acyl-sn-glycero-3-phosphoethanolamine (n-C18:1) [periplasm] → 2-Acyl-sn-glycero-3-phosphoethanolamine (n-C18:1) [cytosol]

11. 2-Acyl-sn-glycero-3-phosphoglycerol (n-C16:0) transporter via facilitated diffusion (periplasm)
   2-Acyl-sn-glycero-3-phosphoglycerol (n-C16:0) [periplasm] → 2-Acyl-sn-glycero-3-phosphoglycerol (n-C16:0) [cytosol]

12. 2-Acyl-sn-glycero-3-phosphoglycerol (n-C18:1) transporter via facilitated diffusion (periplasm)
   2-Acyl-sn-glycero-3-phosphoglycerol (n-C18:1) [periplasm] → 2-Acyl-sn-glycero-3-phosphoglycerol (n-C18:1) [cytosol]

13. 2 ketogluconate transporter
   2-Dehydro-D-gluconate [periplasm] + H+ [periplasm] → 2-Dehydro-D-gluconate [cytosol] + H+ [cytosol]

14. 4-hydroxybenzoate transport out via antiporter
   4-Hydroxybenzoate [cytosol] + H+ [periplasm] → 4-Hydroxybenzoate [periplasm] + H+ [cytosol]
   Genes: JHFHOD_03345

15. 5-Dehydro-D-gluconate transport via proton symport, reversible (periplasm)
   5-Dehydro-D-gluconate [periplasm] + H+ [periplasm] → 5-Dehydro-D-gluconate [cytosol] + H+ [cytosol]
   Genes: JHFHOD_03964

16. Acetate reversible transport via proton symport (periplasm)
   Acetate [periplasm] + H+ [periplasm] → Acetate [cytosol] + H+ [cytosol]

17. Adenosine transport in via proton symport (periplasm)
   Adenosine [periplasm] + H+ [periplasm] → Adenosine [cytosol] + H+ [cytosol]
   Genes: JHFHOD_02592

18. 2-oxoglutarate reversible transport via symport (periplasm)
   2-Oxoglutarate [periplasm] + H+ [periplasm] → 2-Oxoglutarate [cytosol] + H+ [cytosol]
   Genes: JHFHOD_02957

19. D-alanyl-D-alanine (DalaDala) transport via ABC system (periplasm)
   D-Alanyl-D-alanine [periplasm] + ATP [cytosol] + H2O [cytosol] → ADP [cytosol] + D-Alanyl-D-alanine [cytosol] + H+ [cytosol] + Phosphate [cytosol]
   Genes: JHFHOD_00524 or JHFHOD_05878 or (JHFHOD_00524 and JHFHOD_02710) or (JHFHOD_00524 and JHFHOD_05878)

20. Ampicilin transport  periplasm
   Ampicillin [periplasm] → Ampicillin [cytosol]

21. L-arabinose transport via proton antiport (periplasm)
   L-Arabinose [cytosol] + H+ [periplasm] → L-Arabinose [periplasm] + H+ [cytosol]
   Genes: JHFHOD_01482

22. L-arginine transport via ABC system (periplasm), EC 3.6.3.21
   L-Arginine [periplasm] + ATP [cytosol] + H2O [cytosol] → ADP [cytosol] + L-Arginine [cytosol] + H+ [cytosol] + Phosphate [cytosol]
   Genes: JHFHOD_04435 or JHFHOD_05474

23. Arsenite transporter via sodium antiport (periplasm)
   Arsenite [cytosol] + Sodium [periplasm] → Arsenite [periplasm] + Sodium [cytosol]
   Genes: JHFHOD_00288

24. L-aspartate transport via ABC system (periplasm), EC 3.6.3.21
   L-Aspartate [periplasm] + ATP [cytosol] + H2O [cytosol] → ADP [cytosol] + L-Aspartate [cytosol] + H+ [cytosol] + Phosphate [cytosol]
   Genes: JHFHOD_03919 or JHFHOD_05474

25. Bicarbonate transport via ABC system (periplasm)
   ATP [cytosol] + H2O [cytosol] + Bicarbonate [periplasm] → ADP [cytosol] + H+ [cytosol] + Bicarbonate [cytosol] + Phosphate [cytosol]
   Genes: JHFHOD_01468 and JHFHOD_02488

26. Butyrate transport via proton symport, reversible (periplasm)
   Butyrate (n-C4:0) [periplasm] + H+ [periplasm] → Butyrate (n-C4:0) [cytosol] + H+ [cytosol]

27. Lysine/Cadaverine antiporter (periplasm)
   1,5-Diaminopentane [cytosol] + H+ [periplasm] + L-Lysine [periplasm] → 1,5-Diaminopentane [periplasm] + H+ [cytosol] + L-Lysine [cytosol]

28. Catechol transport via diffusion   periplasm
   Catechol [periplasm] ⇌ Catechol [cytosol]

29. L-Cysteinylglycine (Cys-Gly) transport via ABC system (periplasm)
   ATP [cytosol] + Cys Gly [periplasm] + H2O [cytosol] → ADP [cytosol] + Cys Gly [cytosol] + H+ [cytosol] + Phosphate [cytosol]
   Genes: JHFHOD_00524 or JHFHOD_05878 or (JHFHOD_00524 and JHFHOD_02710) or (JHFHOD_00524 and JHFHOD_05878)

30. Chloramphenicol transport via diffusion  periplasm to cytosol
   Chloramphenicol [periplasm] → Chloramphenicol [cytosol]

31. CO2 transporter via diffusion (periplasm)
   CO2 [periplasm] ⇌ CO2 [cytosol]
   Genes: none (spontaneous)

32. Creatine transport via proton symport  reversible  periplasm
   Creatine cytosol [periplasm] + H+ [periplasm] → Creatine cytosol [cytosol] + H+ [cytosol]
   Genes: JHFHOD_04970

33. L-carnitine transport via ABC system (periplasm)
   ATP [cytosol] + L-Carnitine [periplasm] + H2O [cytosol] → ADP [cytosol] + L-Carnitine [cytosol] + H+ [cytosol] + Phosphate [cytosol]
   Genes: JHFHOD_05130 or JHFHOD_05474

34. L-carnitine outward transport (H+ antiport)
   L-Carnitine [periplasm] + H+ [periplasm] → L-Carnitine [cytosol] + H+ [cytosol]
   Genes: JHFHOD_04970

35. Crotonobetaine transport via ABC system (periplasm)
   ATP [cytosol] + Crotonobetaine [periplasm] + H2O [cytosol] → ADP [cytosol] + Crotonobetaine [cytosol] + H+ [cytosol] + Phosphate [cytosol]
   Genes: JHFHOD_05474

36. Cronobetaine outward transport (H+ antiport)
   Crotonobetaine [periplasm] + H+ [periplasm] ⇌ Crotonobetaine [cytosol] + H+ [cytosol]
   Genes: JHFHOD_04970

37. Copper transport via ABC system (periplasm), EC 3.6.3.4
   ATP [cytosol] + Copper [periplasm] + H2O [cytosol] → ADP [cytosol] + Copper [cytosol] + H+ [cytosol] + Phosphate [cytosol]
   Genes: JHFHOD_05141

38. Cytidine transport in via proton symport (periplasm)
   Cytidine [periplasm] + H+ [periplasm] → Cytidine [cytosol] + H+ [cytosol]
   Genes: JHFHOD_02592

39. Co transport via diffusion (periplasm to cytosol)
   Carbon monoxide [periplasm] ⇌ Carbon monoxide [cytosol]
   Genes: none (spontaneous)

40. Deoxyadenosine transport in via proton symport (periplasm)
   Deoxyadenosine [periplasm] + H+ [periplasm] → Deoxyadenosine [cytosol] + H+ [cytosol]
   Genes: JHFHOD_02592

41. D-alanine transport via ABC peptide transporter
   D-Alanine [periplasm] + ATP [cytosol] + H2O [cytosol] → ADP [cytosol] + D-Alanine [cytosol] + H+ [cytosol] + Phosphate [cytosol]

42. Deoxycytidine transport in via proton symport (periplasm)
   Deoxycytidine [periplasm] + H+ [periplasm] → Deoxycytidine [cytosol] + H+ [cytosol]
   Genes: JHFHOD_02592

43. Deoxyguanosine transport in via proton symport (periplasm)
   Deoxyguanosine [periplasm] + H+ [periplasm] → Deoxyguanosine [cytosol] + H+ [cytosol]
   Genes: JHFHOD_02592

44. Deoxyinosine transport in via proton symport (periplasm)
   Deoxyinosine [periplasm] + H+ [periplasm] → Deoxyinosine [cytosol] + H+ [cytosol]
   Genes: JHFHOD_02592

45. Deoxyuridine transport in via proton symport (periplasm)
   Deoxyuridine [periplasm] + H+ [periplasm] → Deoxyuridine [cytosol] + H+ [cytosol]
   Genes: JHFHOD_02592

46. Ethanolamine transport in via proton symport
   Ethanolamine [periplasm] + H+ [periplasm] → Ethanolamine [cytosol] + H+ [cytosol]
   Genes: JHFHOD_04849

47. Ethanol reversible transport via diffusion (periplasm)
   Ethanol [periplasm] ⇌ Ethanol [cytosol]
   Genes: none (spontaneous)

48. Fatty-acid--CoA ligase (isovalerate transport via vectoral Co-A coupling)
   3-Methylbutanoic acid [periplasm] + ATP [cytosol] + CoA [cytosol] + H+ [periplasm] → AMP [cytosol] + H+ [cytosol] + Isovaleryl-CoA [cytosol] + Diphosphate [cytosol]

49. Fatty-acid--CoA ligase (pentanoate / valerate transport via vectoral Co-A coupling)
   ATP [cytosol] + CoA [cytosol] + H+ [periplasm] + Pentanoate [periplasm] → AMP [cytosol] + H+ [cytosol] + Diphosphate [cytosol] + Pentanoyl-CoA [cytosol]

50. Ferribactin  ABC system  cytoplasm to periplasm
   ATP [cytosol] + Ferribactin Pputida KT2440 specific [cytosol] + H2O [cytosol] → ADP [cytosol] + Ferribactin Pputida KT2440 specific [periplasm] + H+ [cytosol] + Phosphate [cytosol]
   Genes: JHFHOD_04141

51. Iron (III) transport via ABC system (GTP) (periplasm)
   Iron (Fe3+) [periplasm] + GTP [cytosol] + H2O [cytosol] → Iron (Fe3+) [cytosol] + GDP [cytosol] + H+ [cytosol] + Phosphate [cytosol]
   Genes: JHFHOD_04422

52. Enterochelin transport2 via ABC system periplasm
   ATP [cytosol] + Enterochelin [cytosol] + H2O [cytosol] → ADP [cytosol] + Enterochelin [periplasm] + H+ [cytosol] + Phosphate [cytosol]
   Genes: JHFHOD_04506 or JHFHOD_05368

53. Enterochelin transport (secretion)
   Enterochelin [cytosol] + H+ [periplasm] → Enterochelin [periplasm] + H+ [cytosol]
   Genes: JHFHOD_01807

54. L-fucose transport via proton symport (periplasm)
   L-Fucose [periplasm] + H+ [periplasm] → L-Fucose [cytosol] + H+ [cytosol]
   Genes: JHFHOD_01767

55. D-galactarte transport via proton symport, reversible (periplasm)
   D-Galactarate [periplasm] + H+ [periplasm] → D-Galactarate [cytosol] + H+ [cytosol]
   Genes: JHFHOD_03672

56. D-galacturonate transport via proton symport, reversible (periplasm)
   D-Galacturonate [periplasm] + H+ [periplasm] → D-Galacturonate [cytosol] + H+ [cytosol]
   Genes: JHFHOD_04183

57. D-galactose transport via ABC system (periplasm), EC 3.6.3.17
   ATP [cytosol] + D-Galactose [periplasm] + H2O [cytosol] → ADP [cytosol] + D-Galactose [cytosol] + H+ [cytosol] + Phosphate [cytosol]
   Genes: JHFHOD_02663

58. D-galactose transport in via proton symport (periplasm)
   D-Galactose [periplasm] + H+ [periplasm] → D-Galactose [cytosol] + H+ [cytosol]
   Genes: JHFHOD_02470

59. D-gluconate transport via proton symport, reversible (periplasm)
   D-Gluconate [periplasm] + H+ [periplasm] → D-Gluconate [cytosol] + H+ [cytosol]
   Genes: JHFHOD_03964

60. D-glucuronate transport via proton symport, reversible (periplasm)
   D-Glucuronate [periplasm] + H+ [periplasm] → D-Glucuronate [cytosol] + H+ [cytosol]
   Genes: JHFHOD_04183

61. D-glucose transport via ABC system (periplasm), EC 3.6.3.17
   ATP [cytosol] + D-Glucose [periplasm] + H2O [cytosol] → ADP [cytosol] + D-Glucose [cytosol] + H+ [cytosol] + Phosphate [cytosol]
   Genes: JHFHOD_01389

62. D-glucose transport in via proton symport (periplasm)
   D-Glucose [periplasm] + H+ [periplasm] → D-Glucose [cytosol] + H+ [cytosol]
   Genes: JHFHOD_02470 or JHFHOD_03752

63. L-glutamine transport via ABC system (periplasm), EC 3.6.3.21
   ATP [cytosol] + L-Glutamine [periplasm] + H2O [cytosol] → ADP [cytosol] + L-Glutamine [cytosol] + H+ [cytosol] + Phosphate [cytosol]
   Genes: JHFHOD_03919 or JHFHOD_05474

64. Glutarate reversible transport via symport  periplasm
   Glutarate [periplasm] + H+ [periplasm] → Glutarate [cytosol] + H+ [cytosol]
   Genes: JHFHOD_02957

65. L-glutamate transport via ABC system (periplasm), EC 3.6.3.21
   ATP [cytosol] + L-Glutamate [periplasm] + H2O [cytosol] → ADP [cytosol] + L-Glutamate [cytosol] + H+ [cytosol] + Phosphate [cytosol]
   Genes: JHFHOD_03919 or JHFHOD_05474

66. Glycerol transport via channel (periplasm)
   Glycerol [cytosol] ⇌ Glycerol [periplasm]
   Genes: none (spontaneous)

67. Glycine transport via facillitated diffusion
   Glycine [cytosol] ⇌ Glycine [periplasm]

68. Guanosine transport in via proton symport (periplasm)
   Guanosine [periplasm] + H+ [periplasm] → Guanosine [cytosol] + H+ [cytosol]
   Genes: JHFHOD_02592

69. H2O transport via diffusion (periplasm)
   H2O [periplasm] ⇌ H2O [cytosol]
   Genes: JHFHOD_03485 (can also be spontaneous)

70. Hydrogen transport diffusion (periplasm)
   Hydrogen [periplasm] ⇌ Hydrogen [cytosol]
   Genes: none (spontaneous)

71. Mercury  Hg2  transport via diffusion  periplasm to cytoplasm
   Mercury charged 2 [periplasm] → Mercury charged 2 [cytosol]

72. L-histidine transport via ABC system (periplasm), EC 3.6.3.21
   ATP [cytosol] + H2O [cytosol] + L-Histidine [periplasm] → ADP [cytosol] + H+ [cytosol] + L-Histidine [cytosol] + Phosphate [cytosol]
   Genes: JHFHOD_04435 or JHFHOD_05474

73. L-homoserineserine efflux via proton symport
   H+ [periplasm] + L-Homoserine [cytosol] → H+ [cytosol] + L-Homoserine [periplasm]
   Genes: JHFHOD_00590

74. L-idonate transport via proton symport, reversible (periplasm), EC 3.6.3
   H+ [periplasm] + L-Idonate [periplasm] → H+ [cytosol] + L-Idonate [cytosol]
   Genes: JHFHOD_03964

75. L-isoleucine transport via ABC system (periplasm)
   ATP [cytosol] + H2O [cytosol] + L-Isoleucine [periplasm] → ADP [cytosol] + H+ [cytosol] + L-Isoleucine [cytosol] + Phosphate [cytosol]
   Genes: JHFHOD_05474

76. Indole transport via proton symport, irreversible (periplasm)
   H+ [periplasm] + Indole [periplasm] → H+ [cytosol] + Indole [cytosol]
   Genes: JHFHOD_04283 or JHFHOD_04863 or (JHFHOD_01791 and JHFHOD_04863) or (JHFHOD_01791 and JHFHOD_05947) or (JHFHOD_01793 and JHFHOD_04863) or (JHFHOD_01791 and JHFHOD_01793 and JHFHOD_04863)

77. Inosine transport in via proton symport (periplasm)
   H+ [periplasm] + Inosine [periplasm] → H+ [cytosol] + Inosine [cytosol]
   Genes: JHFHOD_02592

78. KDO(2)-lipid IV A transport via ABC system (periplasm)
   ATP [cytosol] + H2O [cytosol] + KDO(2)-lipid IV(A) [cytosol] → ADP [cytosol] + H+ [cytosol] + KDO(2)-lipid IV(A) [periplasm] + Phosphate [cytosol]
   Genes: JHFHOD_02527 or JHFHOD_03272 or JHFHOD_05889

79. Lactose transport via proton aniport (periplasm)
   H+ [periplasm] + Lactose [cytosol] → H+ [cytosol] + Lactose [periplasm]
   Genes: JHFHOD_01482

80. L-leucine transport via ABC system (periplasm)
   ATP [cytosol] + H2O [cytosol] + L-Leucine [periplasm] → ADP [cytosol] + H+ [cytosol] + L-Leucine [cytosol] + Phosphate [cytosol]
   Genes: JHFHOD_05474

81. L-lysine transport via ABC system (periplasm), EC 3.6.3.21
   ATP [cytosol] + H2O [cytosol] + L-Lysine [periplasm] → ADP [cytosol] + H+ [cytosol] + L-Lysine [cytosol] + Phosphate [cytosol]
   Genes: JHFHOD_00732 or JHFHOD_04435 or JHFHOD_05474

82. L-Lyxose transport via proton symport (periplasm)
   H+ [periplasm] + L-Lyxose [periplasm] → H+ [cytosol] + L-Lyxose [cytosol]
   Genes: JHFHOD_05218

83. L-methionine transport via ABC system (periplasm)
   ATP [cytosol] + H2O [cytosol] + L-Methionine [periplasm] → ADP [cytosol] + H+ [cytosol] + L-Methionine [cytosol] + Phosphate [cytosol]
   Genes: JHFHOD_00732 or JHFHOD_02545 or JHFHOD_04444 or JHFHOD_05474

84. Magnesium transport in via proton symport (periplasm)
   H+ [periplasm] + Magnesium [periplasm] → H+ [cytosol] + Magnesium [cytosol]
   Genes: JHFHOD_02972

85. Methanesulfonate transport via ABC system (periplasm)
   ATP [cytosol] + H2O [cytosol] + Methanesulfonate [periplasm] → ADP [cytosol] + H+ [cytosol] + Methanesulfonate [cytosol] + Phosphate [cytosol]
   Genes: JHFHOD_00009

86. Passive diffusion
   M-Xylene [periplasm] ⇌ M-Xylene [cytosol]

87. NMN permease (periplasm)
   NMN [periplasm] → NMN [cytosol]
   Genes: JHFHOD_01056

88. Nitrate transport via ABC system (periplasm), EC 3.6.3.26
   ATP [cytosol] + H2O [cytosol] + Nitrate [periplasm] → ADP [cytosol] + H+ [cytosol] + Nitrate [cytosol] + Phosphate [cytosol]
   Genes: JHFHOD_01468

89. Nitrate transport in via proton symport (periplasm)
   H+ [periplasm] + Nitrate [periplasm] → H+ [cytosol] + Nitrate [cytosol]
   Genes: JHFHOD_02643

90. Ornithine transport via ABC system (periplasm), EC 3.6.3.21
   ATP [cytosol] + H2O [cytosol] + Ornithine [periplasm] → ADP [cytosol] + H+ [cytosol] + Ornithine [cytosol] + Phosphate [cytosol]
   Genes: JHFHOD_00732 or JHFHOD_04435

91. Phosphatidate transport via ABC system (n-C12:0, periplasm)
   ATP [cytosol] + H2O [cytosol] + 1,2-didodecanoyl-sn-glycerol 3-phosphate [cytosol] → ADP [cytosol] + H+ [cytosol] + 1,2-didodecanoyl-sn-glycerol 3-phosphate [periplasm] + Phosphate [cytosol]
   Genes: JHFHOD_02527 or JHFHOD_03272 or JHFHOD_05889

92. Phosphatidate transport via ABC system (n-C14:0, periplasm)
   ATP [cytosol] + H2O [cytosol] + 1,2-ditetradecanoyl-sn-glycerol 3-phosphate [cytosol] → ADP [cytosol] + H+ [cytosol] + 1,2-ditetradecanoyl-sn-glycerol 3-phosphate [periplasm] + Phosphate [cytosol]
   Genes: JHFHOD_02527 or JHFHOD_03272 or JHFHOD_05889

93. Phosphatidate transport via ABC system (n-C14:1, periplasm)
   ATP [cytosol] + H2O [cytosol] + 1,2-ditetradec-7-enoyl-sn-glycerol 3-phosphate [cytosol] → ADP [cytosol] + H+ [cytosol] + 1,2-ditetradec-7-enoyl-sn-glycerol 3-phosphate [periplasm] + Phosphate [cytosol]
   Genes: JHFHOD_02527 or JHFHOD_03272 or JHFHOD_05889

94. Phosphatidate transport via ABC system (n-C16:0, periplasm)
   ATP [cytosol] + H2O [cytosol] + 1,2-dihexadecanoyl-sn-glycerol 3-phosphate [cytosol] → ADP [cytosol] + H+ [cytosol] + 1,2-dihexadecanoyl-sn-glycerol 3-phosphate [periplasm] + Phosphate [cytosol]
   Genes: JHFHOD_02527 or JHFHOD_03272 or JHFHOD_05889

95. Phosphatidate transport via ABC system (n-C16:1, periplasm)
   ATP [cytosol] + H2O [cytosol] + 1,2-dihexadec-9-enoyl-sn-glycerol 3-phosphate [cytosol] → ADP [cytosol] + H+ [cytosol] + 1,2-dihexadec-9-enoyl-sn-glycerol 3-phosphate [periplasm] + Phosphate [cytosol]
   Genes: JHFHOD_02527 or JHFHOD_03272 or JHFHOD_05889

96. Phosphatidate transport via ABC system (n-C18:0, periplasm)
   ATP [cytosol] + H2O [cytosol] + 1,2-dioctadecanoyl-sn-glycerol 3-phosphate [cytosol] → ADP [cytosol] + H+ [cytosol] + 1,2-dioctadecanoyl-sn-glycerol 3-phosphate [periplasm] + Phosphate [cytosol]
   Genes: JHFHOD_02527 or JHFHOD_03272 or JHFHOD_05889

97. Phosphatidate transport via ABC system (n-C18:1, periplasm)
   ATP [cytosol] + H2O [cytosol] + 1,2-dioctadec-11-enoyl-sn-glycerol 3-phosphate [cytosol] → ADP [cytosol] + H+ [cytosol] + 1,2-dioctadec-11-enoyl-sn-glycerol 3-phosphate [periplasm] + Phosphate [cytosol]
   Genes: JHFHOD_02527 or JHFHOD_03272 or JHFHOD_05889

98. Phosphatidylethanolamine transport via ABC system (n-C16:0, periplasm)
   ATP [cytosol] + H2O [cytosol] + Phosphatidylethanolamine (dihexadecanoyl, n-C16:0) [cytosol] → ADP [cytosol] + H+ [cytosol] + Phosphatidylethanolamine (dihexadecanoyl, n-C16:0) [periplasm] + Phosphate [cytosol]
   Genes: JHFHOD_02527 or JHFHOD_03272 or JHFHOD_05889

99. Phosphatidylethanolamine transport via ABC system (n-C16:1, periplasm)
   ATP [cytosol] + H2O [cytosol] + Phosphatidylethanolamine (dihexadec-9enoyl, n-C16:1) [cytosol] → ADP [cytosol] + H+ [cytosol] + Phosphatidylethanolamine (dihexadec-9enoyl, n-C16:1) [periplasm] + Phosphate [cytosol]
   Genes: JHFHOD_02527 or JHFHOD_03272 or JHFHOD_05889

100. Phosphatidylethanolamine transport via ABC system (n-C18:1, periplasm)
   ATP [cytosol] + H2O [cytosol] + Phosphatidylethanolamine (dioctadec-11-enoyl, n-C18:1) [cytosol] → ADP [cytosol] + H+ [cytosol] + Phosphatidylethanolamine (dioctadec-11-enoyl, n-C18:1) [periplasm] + Phosphate [cytosol]
   Genes: JHFHOD_02527 or JHFHOD_03272 or JHFHOD_05889

101. Phosphatidylglycerol transport via ABC system (n-C12:0, periplasm)
   ATP [cytosol] + H2O [cytosol] + Phosphatidylglycerol (didodecanoyl, n-C12:0) [cytosol] → ADP [cytosol] + H+ [cytosol] + Phosphatidylglycerol (didodecanoyl, n-C12:0) [periplasm] + Phosphate [cytosol]
   Genes: JHFHOD_02527 or JHFHOD_03272 or JHFHOD_05889

102. Phosphatidylglycerol transport via ABC system (n-C14:0, periplasm)
   ATP [cytosol] + H2O [cytosol] + Phosphatidylglycerol (ditetradecanoyl, n-C14:0) [cytosol] → ADP [cytosol] + H+ [cytosol] + Phosphatidylglycerol (ditetradecanoyl, n-C14:0) [periplasm] + Phosphate [cytosol]
   Genes: JHFHOD_02527 or JHFHOD_03272 or JHFHOD_05889

103. Phosphatidylglycerol transport via ABC system (n-C14:1, periplasm)
   ATP [cytosol] + H2O [cytosol] + Phosphatidylglycerol (ditetradec-7-enoyl, n-C14:1) [cytosol] → ADP [cytosol] + H+ [cytosol] + Phosphatidylglycerol (ditetradec-7-enoyl, n-C14:1) [periplasm] + Phosphate [cytosol]
   Genes: JHFHOD_02527 or JHFHOD_03272 or JHFHOD_05889

104. Phosphatidylglycerol transport via ABC system (n-C16:0, periplasm)
   ATP [cytosol] + H2O [cytosol] + Phosphatidylglycerol (dihexadecanoyl, n-C16:0) [cytosol] → ADP [cytosol] + H+ [cytosol] + Phosphatidylglycerol (dihexadecanoyl, n-C16:0) [periplasm] + Phosphate [cytosol]
   Genes: JHFHOD_02527 or JHFHOD_03272 or JHFHOD_05889

105. Phosphatidylglycerol transport via ABC system (n-C16:1, periplasm)
   ATP [cytosol] + H2O [cytosol] + Phosphatidylglycerol (dihexadec-9-enoyl, n-C16:1) [cytosol] → ADP [cytosol] + H+ [cytosol] + Phosphatidylglycerol (dihexadec-9-enoyl, n-C16:1) [periplasm] + Phosphate [cytosol]
   Genes: JHFHOD_02527 or JHFHOD_03272 or JHFHOD_05889

106. Phosphatidylglycerol transport via ABC system (n-C18:0, periplasm)
   ATP [cytosol] + H2O [cytosol] + Phosphatidylglycerol (dioctadecanoyl, n-C18:0) [cytosol] → ADP [cytosol] + H+ [cytosol] + Phosphatidylglycerol (dioctadecanoyl, n-C18:0) [periplasm] + Phosphate [cytosol]
   Genes: JHFHOD_02527 or JHFHOD_03272 or JHFHOD_05889

107. Phosphatidylglycerol transport via ABC system (n-C18:1, periplasm)
   ATP [cytosol] + H2O [cytosol] + Phosphatidylglycerol (dioctadec-11-enoyl, n-C18:1) [cytosol] → ADP [cytosol] + H+ [cytosol] + Phosphatidylglycerol (dioctadec-11-enoyl, n-C18:1) [periplasm] + Phosphate [cytosol]
   Genes: JHFHOD_02527 or JHFHOD_03272 or JHFHOD_05889

108. Phosphatidylglycerophosphate transport via ABC system (n-C12:0, periplasm)
   ATP [cytosol] + H2O [cytosol] + Phosphatidylglycerophosphate (didodecanoyl, n-C12:0) [cytosol] → ADP [cytosol] + H+ [cytosol] + Phosphatidylglycerophosphate (didodecanoyl, n-C12:0) [periplasm] + Phosphate [cytosol]
   Genes: JHFHOD_02527 or JHFHOD_03272 or JHFHOD_05889

109. Phosphatidylglycerophosphate transport via ABC system (n-C14:0, periplasm)
   ATP [cytosol] + H2O [cytosol] + Phosphatidylglycerophosphate (ditetradecanoyl, n-C14:0) [cytosol] → ADP [cytosol] + H+ [cytosol] + Phosphatidylglycerophosphate (ditetradecanoyl, n-C14:0) [periplasm] + Phosphate [cytosol]
   Genes: JHFHOD_02527 or JHFHOD_03272 or JHFHOD_05889

110. Phosphatidylglycerophosphate transport via ABC system (n-C14:1, periplasm)
   ATP [cytosol] + H2O [cytosol] + Phosphatidylglycerophosphate (ditetradec-7-enoyl, n-C14:1) [cytosol] → ADP [cytosol] + H+ [cytosol] + Phosphatidylglycerophosphate (ditetradec-7-enoyl, n-C14:1) [periplasm] + Phosphate [cytosol]
   Genes: JHFHOD_02527 or JHFHOD_03272 or JHFHOD_05889

111. Phosphatidylglycerophosphate transport via ABC system (n-C16:0, periplasm)
   ATP [cytosol] + H2O [cytosol] + Phosphatidylglycerophosphate (dihexadecanoyl, n-C16:0) [cytosol] → ADP [cytosol] + H+ [cytosol] + Phosphatidylglycerophosphate (dihexadecanoyl, n-C16:0) [periplasm] + Phosphate [cytosol]
   Genes: JHFHOD_02527 or JHFHOD_03272 or JHFHOD_05889

112. Phosphatidylglycerophosphate transport via ABC system (n-C16:1, periplasm)
   ATP [cytosol] + H2O [cytosol] + Phosphatidylglycerophosphate (dihexadec-9-enoyl, n-C16:1) [cytosol] → ADP [cytosol] + H+ [cytosol] + Phosphatidylglycerophosphate (dihexadec-9-enoyl, n-C16:1) [periplasm] + Phosphate [cytosol]
   Genes: JHFHOD_02527 or JHFHOD_03272 or JHFHOD_05889

113. Phosphatidylglycerophosphate transport via ABC system (n-C18:0, periplasm)
   ATP [cytosol] + H2O [cytosol] + Phosphatidylglycerophosphate (dioctadecanoyl, n-C18:0) [cytosol] → ADP [cytosol] + H+ [cytosol] + Phosphatidylglycerophosphate (dioctadecanoyl, n-C18:0) [periplasm] + Phosphate [cytosol]
   Genes: JHFHOD_02527 or JHFHOD_03272 or JHFHOD_05889

114. Phosphatidylglycerophosphate transport via ABC system (n-C18:1, periplasm)
   ATP [cytosol] + H2O [cytosol] + Phosphatidylglycerophosphate (dioctadec-11-enoyl, n-C18:1) [cytosol] → ADP [cytosol] + H+ [cytosol] + Phosphatidylglycerophosphate (dioctadec-11-enoyl, n-C18:1) [periplasm] + Phosphate [cytosol]
   Genes: JHFHOD_02527 or JHFHOD_03272 or JHFHOD_05889

115. Protoheme transport via ABC system  periplasm to cytosol
   ATP [cytosol] + H2O [cytosol] + Protoheme [periplasm] → ADP [cytosol] + H+ [cytosol] + Protoheme [cytosol] + Phosphate [cytosol]
   Genes: JHFHOD_03718 and JHFHOD_03719 and JHFHOD_03720

116. Inorganic diphosphatase (one proton translocation) (periplasm), EC 3.6.1.1
   H2O [cytosol] + Diphosphate [cytosol] → H+ [periplasm] + 2 Phosphate [cytosol]
   Genes: JHFHOD_04778

117. Na+/Propionate symporter (periplasm)
   Sodium [periplasm] + Propionate (n-C3:0) [periplasm] → Sodium [cytosol] + Propionate (n-C3:0) [cytosol]

118. L-proline transport via ABC system (periplasm)
   ATP [cytosol] + H2O [cytosol] + L-Proline [periplasm] → ADP [cytosol] + H+ [cytosol] + Phosphate [cytosol] + L-Proline [cytosol]
   Genes: JHFHOD_05130 or JHFHOD_05474

119. L-proline reversible transport via proton symport (periplasm)
   H+ [periplasm] + L-Proline [periplasm] → H+ [cytosol] + L-Proline [cytosol]
   Genes: JHFHOD_04970

120. Pseudouridine transport via permease
   Pseudouridine [periplasm] → Pseudouridine [cytosol]
   Genes: JHFHOD_05333

121. Putrescine transport via ABC system (periplasm), EC 3.6.3.31
   ATP [cytosol] + H2O [cytosol] + Putrescine [periplasm] → ADP [cytosol] + H+ [cytosol] + Phosphate [cytosol] + Putrescine [cytosol]
   Genes: JHFHOD_01389 or JHFHOD_04435

122. Pyruvate reversible transport via proton symport (periplasm)
   H+ [periplasm] + Pyruvate [periplasm] → H+ [cytosol] + Pyruvate [cytosol]

123. P methyltoluene passive diffusion
   P-methyltoluene [periplasm] → P-methyltoluene [cytosol]

124. Quinate transport (periplasm)
   Quinate [periplasm] ⇌ Quinate [cytosol]

125. Quinateproton symport transport
   H+ [periplasm] + Quinate [periplasm] → H+ [cytosol] + Quinate [cytosol]
   Genes: JHFHOD_04970

126. D-ribose transport via ABC system (periplasm), EC 3.6.3.17
   ATP [cytosol] + H2O [cytosol] + D-Ribose [periplasm] → ADP [cytosol] + H+ [cytosol] + Phosphate [cytosol] + D-Ribose [cytosol]
   Genes: JHFHOD_02663 or JHFHOD_03446

127. L-rhamnose transport via proton symport (periplasm)
   H+ [periplasm] + L-Rhamnose [periplasm] → H+ [cytosol] + L-Rhamnose [cytosol]
   Genes: JHFHOD_05218

128. Salmochelin S4 transport via ABC system periplasm
   ATP [cytosol] + H2O [cytosol] + Salmochelin-S4 [cytosol] → ADP [cytosol] + H+ [cytosol] + Phosphate [cytosol] + Salmochelin-S4 [periplasm]
   Genes: JHFHOD_04506 or JHFHOD_05368

129. Salmochelin SX facilitated transport periplasm
   Salmochelin-SX [periplasm] ⇌ Salmochelin-SX [cytosol]

130. L-serine export via facilitated transport
   L-Serine [cytosol] → L-Serine [periplasm]
   Genes: JHFHOD_02161

131. Shikimate transport in via proton symport (periplasm)
   H+ [periplasm] + Shikimate [periplasm] → H+ [cytosol] + Shikimate [cytosol]
   Genes: JHFHOD_04970

132. Sulfite transport via ABC system (periplasm)
   ATP [cytosol] + H2O [cytosol] + Sulfite [periplasm] → ADP [cytosol] + H+ [cytosol] + Phosphate [cytosol] + Sulfite [cytosol]
   Genes: JHFHOD_02545 or JHFHOD_05474

133. Thymidine transport in via proton symport (periplasm)
   H+ [periplasm] + Thymidine [periplasm] → H+ [cytosol] + Thymidine [cytosol]
   Genes: JHFHOD_02592

134. Thiamine transport via ABC system (periplasm)
   ATP [cytosol] + H2O [cytosol] + Thiamin [periplasm] → ADP [cytosol] + H+ [cytosol] + Phosphate [cytosol] + Thiamin [cytosol]
   Genes: JHFHOD_02488

135. L-threonine efflux transport via proton antiport (periplasm)
   H+ [periplasm] + L-Threonine [cytosol] → H+ [cytosol] + L-Threonine [periplasm]
   Genes: JHFHOD_00590

136. Thymine transport out via proton antiport  periplasm
   H+ [periplasm] + Thymine [periplasm] → H+ [cytosol] + Thymine [cytosol]
   Genes: JHFHOD_01022

137. Trinitrotoluene transport via diffusion  periplasm to cytosol  irreversible
   2 4 6 Trinitrotoluene [periplasm] → 2 4 6 Trinitrotoluene [cytosol]

138. Toluene transport via diffusion
   Toluene [periplasm] → Toluene [cytosol]

139. Tetracycline transport
   H+ [periplasm] + Tetracycline [periplasm] → H+ [cytosol] + Tetracycline [cytosol]

140. Uridine transport in via proton symport (periplasm)
   H+ [periplasm] + Uridine [periplasm] → H+ [cytosol] + Uridine [cytosol]
   Genes: JHFHOD_02592

141. L-valine transport via ABC system (periplasm)
   ATP [cytosol] + H2O [cytosol] + L-Valine [periplasm] → ADP [cytosol] + H+ [cytosol] + Phosphate [cytosol] + L-Valine [cytosol]
   Genes: JHFHOD_05474

142. Xanthosine transport via proton symport (periplasm)
   H+ [periplasm] + Xanthosine [periplasm] → H+ [cytosol] + Xanthosine [cytosol]
   Genes: JHFHOD_02592

143. D-xylose transport in via proton symport (periplasm)
   H+ [periplasm] + D-Xylose [periplasm] → H+ [cytosol] + D-Xylose [cytosol]
   Genes: JHFHOD_01075 or JHFHOD_03626

144. Autoinducer-2 ABC transporter
   ATP [cytosol] + H2O [cytosol] + (2R,4S)-2-methyl-2,3,3,4-tetrahydroxytetrahydrofuran [periplasm] → ADP [cytosol] + H+ [cytosol] + (2R,4S)-2-methyl-2,3,3,4-tetrahydroxytetrahydrofuran [cytosol] + Phosphate [cytosol]

145. Quorum signal AI-2 exporter
   (2R,4S)-2-methyl-2,3,3,4-tetrahydroxytetrahydrofuran [cytosol] → (2R,4S)-2-methyl-2,3,3,4-tetrahydroxytetrahydrofuran [periplasm]
   Genes: JHFHOD_01376

146. Arsenate reversible transport via symport (periplasm)
   Arsenate [periplasm] + H+ [periplasm] → Arsenate [cytosol] + H+ [cytosol]
   Genes: JHFHOD_03436

147. Arsenate transporter via sodium antiport (periplasm)
   Arsenate [cytosol] + Sodium [periplasm] → Arsenate [periplasm] + Sodium [cytosol]
   Genes: JHFHOD_00288

148. Cadmium (Cd+2) transport out via proton antiport (periplasm)
   Cadmium [cytosol] + H+ [periplasm] + Potassium [periplasm] → Cadmium [periplasm] + H+ [cytosol] + Potassium [cytosol]
   Genes: JHFHOD_00005 or (JHFHOD_00021 and JHFHOD_03737 and JHFHOD_05093) or (JHFHOD_00077 and JHFHOD_00080 and JHFHOD_00081) or (JHFHOD_00021 and JHFHOD_03737 and JHFHOD_04822 and JHFHOD_05093) or (JHFHOD_00077 and JHFHOD_00080 and JHFHOD_00081 and JHFHOD_04822)

149. Ammonium transport out via K+ antiport (periplasm)
   Potassium [cytosol] + Ammonium [periplasm] → Potassium [periplasm] + Ammonium [cytosol]
   Genes: JHFHOD_03132

150. Cobalt transport out via proton antiporter (periplasm)
   Co2+ [cytosol] + H+ [periplasm] + Potassium [periplasm] → Co2+ [periplasm] + H+ [cytosol] + Potassium [cytosol]
   Genes: JHFHOD_00005 or (JHFHOD_00021 and JHFHOD_03737 and JHFHOD_05093) or (JHFHOD_00077 and JHFHOD_00080 and JHFHOD_00081) or (JHFHOD_00021 and JHFHOD_03737 and JHFHOD_04822 and JHFHOD_05093) or (JHFHOD_00077 and JHFHOD_00080 and JHFHOD_00081 and JHFHOD_04822)

151. Iron(II) transport out via antiport (periplasm)
   Fe2+ [cytosol] + H+ [periplasm] + Potassium [periplasm] → Fe2+ [periplasm] + H+ [cytosol] + Potassium [cytosol]
   Genes: (JHFHOD_00021 and JHFHOD_03737 and JHFHOD_05093) or (JHFHOD_00077 and JHFHOD_00080 and JHFHOD_00081) or (JHFHOD_00021 and JHFHOD_03737 and JHFHOD_04822 and JHFHOD_05093) or (JHFHOD_00077 and JHFHOD_00080 and JHFHOD_00081 and JHFHOD_04822)

152. Iron (II) transport via ABC system (GTP) (periplasm)
   Fe2+ [periplasm] + GTP [cytosol] + H2O [cytosol] → Fe2+ [cytosol] + GDP [cytosol] + H+ [cytosol] + Phosphate [cytosol]
   Genes: JHFHOD_04422

153. H+/K+ gastric/non-gastric P-ATPase and ABC ATPase (periplasm), EC 3.6.3.10, 3.6.3.12
   ATP [cytosol] + H2O [cytosol] + Potassium [periplasm] → ADP [cytosol] + H+ [periplasm] + Potassium [cytosol] + Phosphate [cytosol]
   Genes: JHFHOD_00189

154. Nickel transport out via antiport (periplasm)
   H+ [periplasm] + Potassium [periplasm] + Nickel [cytosol] → H+ [cytosol] + Potassium [cytosol] + Nickel [periplasm]
   Genes: JHFHOD_00005 or (JHFHOD_00021 and JHFHOD_03737 and JHFHOD_05093) or (JHFHOD_00077 and JHFHOD_00080 and JHFHOD_00081) or (JHFHOD_00021 and JHFHOD_03737 and JHFHOD_04822 and JHFHOD_05093) or (JHFHOD_00077 and JHFHOD_00080 and JHFHOD_00081 and JHFHOD_04822)

155. Zinc transport out via antiport (periplasm)
   H+ [periplasm] + Potassium [periplasm] + Zinc [cytosol] → H+ [cytosol] + Potassium [cytosol] + Zinc [periplasm]
   Genes: JHFHOD_00005 or (JHFHOD_00021 and JHFHOD_03737 and JHFHOD_05093) or (JHFHOD_00077 and JHFHOD_00080 and JHFHOD_00081) or (JHFHOD_00021 and JHFHOD_03737 and JHFHOD_04822 and JHFHOD_05093) or (JHFHOD_00077 and JHFHOD_00080 and JHFHOD_00081 and JHFHOD_04822)

156. Choline transport via ABC system (periplasm)
   ATP [cytosol] + Choline [periplasm] + H2O [cytosol] → ADP [cytosol] + Choline [cytosol] + H+ [cytosol] + Phosphate [cytosol]
   Genes: JHFHOD_05130

157. Choline transport via proton antiport (periplasm)
   Choline [cytosol] + H+ [periplasm] → Choline [periplasm] + H+ [cytosol]

158. D-carnitine transport via ABC system (periplasm)
   ATP [cytosol] + D-Carnitine [periplasm] + H2O [cytosol] → ADP [cytosol] + D-Carnitine [cytosol] + H+ [cytosol] + Phosphate [cytosol]
   Genes: JHFHOD_05474

159. L-carnitine/D-carnitine antiporter (periplasm)
   D-Carnitine [cytosol] + L-Carnitine [periplasm] → D-Carnitine [periplasm] + L-Carnitine [cytosol]

160. D-carnitine outward transport (H+ antiport)
   D-Carnitine [periplasm] + H+ [periplasm] → D-Carnitine [cytosol] + H+ [cytosol]
   Genes: JHFHOD_04970

161. Chromate transport via ABC system (periplasm)
   ATP [cytosol] + Chromate [periplasm] + H2O [cytosol] → ADP [cytosol] + Chromate [cytosol] + H+ [cytosol] + Phosphate [cytosol]
   Genes: JHFHOD_02545 or JHFHOD_05474

162. Chromate transport out via proton antiport (cytoplasm to periplasm)
   Chromate [cytosol] + H+ [periplasm] → Chromate [periplasm] + H+ [cytosol]
   Genes: JHFHOD_00109

163. L-cysteine export via ABC system (cytoplasm to periplasm), EC 3.6.3.21
   ATP [cytosol] + L-Cysteine [cytosol] + H2O [cytosol] → ADP [cytosol] + L-Cysteine [periplasm] + H+ [cytosol] + Phosphate [cytosol]
   Genes: JHFHOD_05583

164. L-cysteine uptake via ABC system (periplasm), EC 3.6.3.21
   ATP [cytosol] + L-Cysteine [periplasm] + H2O [cytosol] → ADP [cytosol] + L-Cysteine [cytosol] + H+ [cytosol] + Phosphate [cytosol]
   Genes: JHFHOD_00732

165. L-cysteine export via facilitated transport
   L-Cysteine [cytosol] → L-Cysteine [periplasm]
   Genes: JHFHOD_02161

166. Glycine betaine transport via ABC system (periplasm)
   ATP [cytosol] + Glycine betaine [periplasm] + H2O [cytosol] → ADP [cytosol] + Glycine betaine [cytosol] + H+ [cytosol] + Phosphate [cytosol]
   Genes: JHFHOD_05130 or JHFHOD_05474

167. Glycine betaine transport via proton antiport (periplasm)
   Glycine betaine [cytosol] + H+ [periplasm] → Glycine betaine [periplasm] + H+ [cytosol]

168. Glycine betaine transport via proton symport (periplasm)
   Glycine betaine [periplasm] + H+ [periplasm] → Glycine betaine [cytosol] + H+ [cytosol]
   Genes: JHFHOD_04970

169. Glutathione export via ABC system (cytoplasm to periplasm)
   ATP [cytosol] + Reduced glutathione [cytosol] + H2O [cytosol] → ADP [cytosol] + Reduced glutathione [periplasm] + H+ [cytosol] + Phosphate [cytosol]
   Genes: JHFHOD_05469 or JHFHOD_05583

170. Reduced glutathione via ABC system (periplasm)
   ATP [cytosol] + Reduced glutathione [periplasm] + H2O [cytosol] → ADP [cytosol] + Reduced glutathione [cytosol] + H+ [cytosol] + Phosphate [cytosol]
   Genes: (JHFHOD_00524 and JHFHOD_02218 and JHFHOD_05878) or (JHFHOD_02218 and JHFHOD_02710 and JHFHOD_05878)

171. Melibiose transport in via symport (periplasm)
   H+ [periplasm] + Melibiose [periplasm] → H+ [cytosol] + Melibiose [cytosol]

172. Melibiose transport in via antiport (periplasm)
   H+ [periplasm] + Melibiose [cytosol] → H+ [cytosol] + Melibiose [periplasm]
   Genes: JHFHOD_01482

173. Spermidine transport via ABC system (periplasm), EC 3.6.3.31
   ATP [cytosol] + H2O [cytosol] + Spermidine [periplasm] → ADP [cytosol] + H+ [cytosol] + Phosphate [cytosol] + Spermidine [cytosol]
   Genes: JHFHOD_01389

174. Spermidine transport out via proton antiport (periplasm)
   H+ [periplasm] + Spermidine [cytosol] → H+ [cytosol] + Spermidine [periplasm]
   Genes: JHFHOD_03535

Subsystem: Transport, Inner Membrane